Cardiolipin Biosynthesis CL(18:2(9Z,12Z)/22:6(4Z,7Z,10Z,13Z,16Z,19Z)/14:0/16:1(9Z)) (PW257494)

Organism: Homo sapiens
Category: Metabolic

Description
Cardiolipin (CL) is an important component of the inner mitochondrial membrane where it constitutes about 20% of the total lipid composition. It is essential for the optimal function of numerous enzymes that are involved in mitochondrial energy metabolism (Wikipedia). Cardiolipin biosynthesis occurs mainly in the mitochondria, but there also exists an alternative synthesis route for CDP-diacylglycerol that takes place in the endoplasmic reticulum. This second route may supplement this pathway. All membrane-localized enzymes are coloured dark green in the image. First, dihydroxyacetone phosphate (or glycerone phosphate) from glycolysis is used by the cytosolic enzyme glycerol-3-phosphate dehydrogenase [NAD(+)] to synthesize sn-glycerol 3-phosphate. Second, the mitochondrial outer membrane enzyme glycerol-3-phosphate acyltransferase esterifies an acyl-group to the sn-1 position of sn-glycerol 3-phosphate to form 1-acyl-sn-glycerol 3-phosphate (lysophosphatidic acid or LPA). Third, the enzyme 1-acyl-sn-glycerol-3-phosphate acyltransferase converts LPA into phosphatidic acid (PA or 1,2-diacyl-sn-glycerol 3-phosphate) by esterifying an acyl-group to the sn-2 position of the glycerol backbone. PA is then transferred to the inner mitochondrial membrane to continue cardiolipin synthesis. Fourth, magnesium-dependent phosphatidate cytidylyltransferase catalyzes the conversion of PA into CDP-diacylglycerol. Fifth, CDP-diacylglycerol--glycerol-3-phosphate 3-phosphatidyltransferase synthesizes phosphatidylglycerophosphate (PGP). Sixth, phosphatidylglycerophosphatase and protein-tyrosine phosphatase dephosphorylates PGP to form phosphatidylglycerol (PG). Last, cardiolipin synthase catalyzes the synthesis of cardiolipin by transferring a phosphatidyl group from a second CDP-diacylglycerol to PG. It requires a divalent metal cation cofactor.

Reactions among these elements
1. Dihydroxyacetone phosphate + NADH => Glycerol 3-phosphate + NAD; enzyme: Glycerol-3-phosphate dehydrogenase [NAD(+)], cytoplasmic (GPD1)
2. Linoleoyl-CoA + Glycerol 3-phosphate => Coenzyme A + LysoPA(18:2(9Z,12Z)/0:0); enzyme: Glycerol-3-phosphate acyltransferase (GPAM), glycerol-3-phosphate acyltransferase
3. LysoPA(18:2(9Z,12Z)/0:0) + Docosahexaenoyl-CoA => PA(18:2(9Z,12Z)/22:6(4Z,7Z,10Z,13Z,16Z,19Z)) + Coenzyme A; enzyme: 1-Acyl-sn-glycerol-3-phosphate acyltransferase epsilon (AGPAT5)
4. Cytidine triphosphate + PA(18:2(9Z,12Z)/22:6(4Z,7Z,10Z,13Z,16Z,19Z)) => Pyrophosphate + CDP-DG(18:2(9Z,12Z)/22:6(4Z,7Z,10Z,13Z,16Z,19Z)); enzyme: Phosphatidate cytidylyltransferase 2 (CDS2)
5. CDP-DG(18:2(9Z,12Z)/22:6(4Z,7Z,10Z,13Z,16Z,19Z)) + Glycerol 3-phosphate => PGP(18:2(9Z,12Z)/22:6(4Z,7Z,10Z,13Z,16Z,19Z)) + Cytidine monophosphate; enzyme: CDP-diacylglycerol--glycerol-3-phosphate 3-phosphatidyltransferase, mitochondrial (PGS1)

Proteins
Glycerol-3-phosphate dehydrogenase [NAD(+)], cytoplasmic (GPD1, P21695); 1-Acyl-sn-glycerol-3-phosphate acyltransferase epsilon (AGPAT5, Q9NUQ2); Phosphatidate cytidylyltransferase 2 (CDS2, O95674); CDP-diacylglycerol--glycerol-3-phosphate 3-phosphatidyltransferase, mitochondrial (PGS1, Q32NB8); Phosphatidylglycerophosphatase and protein-tyrosine phosphatase 1 (PTPMT1, Q8WUK0); Cardiolipin synthase (CRLS1, Q9UJA2); Glycerol-3-phosphate acyltransferase

Genes in the diagram
GPAM

Metabolites
CDP-DG(14:0/16:1(9Z)); CDP-DG(18:2(9Z,12Z)/22:6(4Z,7Z,10Z,13Z,16Z,19Z)); Coenzyme A; Cytidine monophosphate; Cytidine triphosphate; Dihydroxyacetone phosphate; Docosahexaenoyl-CoA; Glycerol 3-phosphate; Hydrogen Ion; Linoleoyl-CoA; LysoPA(18:2(9Z,12Z)/0:0); NAD; NADH; PA(18:2(9Z,12Z)/22:6(4Z,7Z,10Z,13Z,16Z,19Z)); PG(16:0/16:0); PGP(18:2(9Z,12Z)/22:6(4Z,7Z,10Z,13Z,16Z,19Z)); Phosphate; Pyrophosphate; Water

References
PMID 16678169, PMID 21173190, PMID 22409430, PMID 18238778, PMID 16460752